One subsystem of AGORA2 Staphylococcus aureus M1578, a genome-scale metabolic model of Staphylococcus aureus M1578, version 2.01: 24 reactions and 18 genes.

- chorismate + L-glutamine => 4-amino-4-deoxychorismate + L-glutamate in the cytosol. 4-amino-4-deoxychorismate synthase (EC 2.6.1.85), encoded by 1158506.3.633_21.peg or 1158506.3.634_22.peg.
- 4-amino-4-deoxychorismate => 4-Aminobenzoate + H+ + Pyruvate in the cytosol. 4-aminobenzoate synthase (EC 4.1.3.38), encoded by 1158506.3.634_22.peg or 1158506.3.635.peg.
- 2-Amino-4-hydroxy-6-hydroxymethyl-7,8-dihydropteridine + 4-Aminobenzoate => Dihydropteroate + H2O in the cytosol. dihydropteroate synthase (EC 2.5.1.15), encoded by UES_RS06250.
- ATP + Dihydropteroate + L-glutamate => ADP + 7,8-Dihydrofolate + H+ + phosphate in the cytosol. dihydrofolate synthase (EC 6.3.2.12), encoded by 1158506.3.1570_11_19.peg.
- 7,8-Dihydrofolate + NADP+ <=> Folate + NADPH in the cytosol. dihydrofolate reductase (EC 1.5.1.3), encoded by UES_RS10795.
- 7,8-Dihydrofolate + H+ + NADPH <=> NADP+ + 5,6,7,8-Tetrahydrofolate in the cytosol. Dihydrofolate Reductase (EC 1.5.1.3), encoded by 1158506.3.1333_12.peg.
- ATP + L-glutamate + 5,6,7,8-Tetrahydrofolate => ADP + H+ + phosphate + Tetrahydrofolyl-[Glu](2) in the cytosol. TetrahydrofolateL-glutamate gamma-ligase (ADP-forming) (EC 6.3.2.17), encoded by 1158506.3.1570_11_19.peg.
- ATP + Formate + 5,6,7,8-Tetrahydrofolate => 10-Formyltetrahydrofolate + ADP + phosphate in the cytosol. Formate-Tetrahydrofolate Ligase (EC 6.3.2.17), encoded by UES_RS12280.
- 10-Formyltetrahydrofolate + ATP + 4 L-glutamate => 10-formyltetrahydrofolate-[Glu](5) + ADP + 3 H2O + H+ + phosphate in the cytosol. Folylpolyglutamate Synthetase (10Fthf) (EC 6.3.2.17), encoded by UES_RS11945 and UES_RS11945.
- H2O + 5,10-Methenyltetrahydrofolate <=> 10-Formyltetrahydrofolate + H+ in the cytosol. Methenyltetrahydrofolate Cyclohydrolase (EC 3.5.4.9), encoded by UES_RS12280 or (UES_RS08985 and UES_RS08985).
- 2-Amino-4-hydroxy-6-hydroxymethyl-7,8-dihydropteridine diphosphate + 4-Aminobenzoate => Dihydropteroate + Diphosphate in the cytosol. dihydropteroate synthase (EC 2.5.1.15), encoded by 1158506.3.435.peg.
- 7,8-dihydroneopterin 3-triphosphate(4-) + 3 H2O => Dihydroneopterin + 2 H+ + 3 phosphate in the cytosol. alkaline phosphatase (Dihydroneopterin) (EC 3.1.3.1), encoded by UES_RS16840.
- Dihydroneopterin => 2-Amino-4-hydroxy-6-hydroxymethyl-7,8-dihydropteridine + glycolaldehyde in the cytosol. dihydroneopterin aldolase (EC 4.1.2.25), encoded by 1158506.3.436_7.peg.
- 2-Amino-4-hydroxy-6-hydroxymethyl-7,8-dihydropteridine + ATP => 2-Amino-4-hydroxy-6-hydroxymethyl-7,8-dihydropteridine diphosphate + AMP + H+ in the cytosol. 2-amino-4-hydroxy-6-hydroxymethyldihydropteridine diphosphokinase (EC 2.7.6.3), encoded by 1158506.3.437.peg.
- meso-2,6-Diaminoheptanedioate + H2O + NADP+ <=> H+ + L-2-Amino-6-oxopimelate + NADPH + Ammonium in the cytosol. Meso-diaminopimelate D-dehydrogenase (EC 1.4.1.16), encoded by 1158506.3.1308.peg.
- 7,8-dihydroneopterin 3-triphosphate(4-) + H2O => Dihydroneopterin monophosphate + H+ + Diphosphate in the cytosol. Dihydroneopterin triphosphate pyrophosphatase (EC 3.6.1.-), no gene assigned.
- Dihydroneopterin monophosphate + H2O => Dihydroneopterin + phosphate in the cytosol. Dihydroneopterin monophosphate dephosphorylase (EC 3.6.1.-), no gene assigned.
- 5-formyltetrahydrofolate(2-) + ATP => ADP + 5,10-Methenyltetrahydrofolate + phosphate in the cytosol. 5-Formethyltetrahydrofolate Cyclo-Ligase (EC 6.3.3.2), encoded by UES_RS11400.
- 5,10-Methylenetetrahydrofolate + NADP+ <=> 5,10-Methenyltetrahydrofolate + NADPH in the cytosol. Methylenetetrahydrofolate Dehydrogenase (NADP) (EC 1.5.1.5), encoded by UES_RS08985 and UES_RS08985.
- 5-Methyltetrahydrofolate + NADP+ <=> 2 H+ + 5,10-Methylenetetrahydrofolate + NADPH in the cytosol. methylenetetrahydrofolate reductase NADPH2 (EC 1.5.1.20), encoded by UES_RS05590.
- GTP + H2O => Formamidopyrimidine nucleoside triphosphate in the cytosol. GTP 7, 8-8, 9-Dihydrolase (EC 3.5.4.16), encoded by UES_RS06570.
- Formamidopyrimidine nucleoside triphosphate + H2O => 2,5-Diaminopyrimidine nucleoside triphosphate + Formate + H+ in the cytosol. Formamidopyrimidine Nucleoside Triphosphate 7, 8-8, 9-Dihydrolase (EC 3.5.4.16), encoded by UES_RS06570.
- 2,5-Diaminopyrimidine nucleoside triphosphate => 2,5-Diamino-6-(5-triphosphoryl-3,4-trihydroxy-2-oxopentyl)- amino-4-oxopyrimidine in the cytosol. GTP 7, 8-8, 9-Dihydrolase (EC 3.5.4.16), encoded by UES_RS06570.
- 7,8-dihydroneopterin 3-triphosphate(4-) + H2O => 2,5-Diamino-6-(5-triphosphoryl-3,4-trihydroxy-2-oxopentyl)- amino-4-oxopyrimidine in the cytosol. 2-Amino-4-Hydroxy-6- (Erythro-1, 2, 3-Trihydroxypropyl) Dihydropteridine Triphosphate 7, 8-8, 9-Dihydrolase (EC 3.5.4.16), encoded by UES_RS06570.

Genes: 1158506.3.634_22.peg, 1158506.3.635.peg, 1158506.3.633_21.peg, UES_RS16840, 1158506.3.1308.peg, UES_RS10795, 1158506.3.1333_12.peg, 1158506.3.1570_11_19.peg, 1158506.3.436_7.peg, UES_RS06250, 1158506.3.435.peg, UES_RS11945, UES_RS11400, UES_RS12280, 1158506.3.437.peg, UES_RS05590, UES_RS08985, UES_RS06570

Subsystem: Folate metabolism